PS_utrecht_gapfilled_RCH2-itaconate (NJPBioInfoProjects/bf768_final_project_psimiae_database): Fatty acid elongation
Organism: an organism or community that the file does not name
3 reactions.
The model file names no subsystems; reactions are grouped by the subsystem or pathway that their identifiers have in BiGG, VMH, KEGG or MetaCyc, so a group may be only a fragment of its pathway.

1. (S)-3-Hydroxyhexadecanoyl-CoA hydro-lyase, EC 4.2.1.17, 4.2.1.74
   H2O + (2E)-Hexadecenoyl-CoA => (S)-3-Hydroxyhexadecanoyl-CoA  (cytosol)
   Rhea 31166; KEGG R04738; MetaNetX MNXR97892

2. (S)-3-Hydroxyhexadecanoyl-CoA:NAD+ oxidoreductase, EC 1.1.1.211, 1.1.1.35
   NAD + (S)-3-Hydroxyhexadecanoyl-CoA => H+ + 3-Oxopalmitoyl-CoA + NADH  (cytosol)
   Rhea 31162; KEGG R04737; MetaNetX MNXR100548

3. myristoyl-CoA:acetylCoA C-myristoyltransferase, EC 2.3.1.155, 2.3.1.16
   CoA + 3-Oxopalmitoyl-CoA => Myristoyl-CoA + Acetyl-CoA  (cytosol)
   Rhea 18163, 18164; KEGG R03991; MetaNetX MNXR95203